AGORA2 Shigella flexneri 2a str 2457T: genome-scale metabolic model of Shigella flexneri 2a str 2457T (version 2.01)
AGORA2 reconstructs the metabolism of human-associated microbes: drafts from KBase/ModelSEED refined with the DEMETER pipeline (Heinken et al. 2023, PMID 36658342).

The model has 2950 reactions, 2464 metabolites and 843 genes. Metabolites by compartment: cytosol 1436, extracellular space 514, periplasm 514.

Subsystems (reactions, genes):
- Transport, periplasmatic: 1051, 0
- Exchange/demand reaction: 531, 99
- Glycerophospholipid metabolism: 190, 26
- Drug metabolism: 181, 3
- Fatty acid synthesis: 127, 9
- Nucleotide interconversion: 77, 45
- Reactions with no subsystem: 35, 11
- Cell wall biosynthesis: 34, 21
- Glycolysis/gluconeogenesis: 33, 37
- Lipopolysaccharide biosynthesis: 30, 22
- Valine, leucine, and isoleucine metabolism: 29, 29
- Arginine and proline metabolism: 29, 23
- Citric acid cycle: 25, 36
- Folate metabolism: 24, 20
- Ubiquinone and other terpenoid-quinone biosynthesis: 23, 16
- Pyruvate metabolism: 23, 35
- Pyrimidine synthesis: 23, 17
- Pentose phosphate pathway: 23, 22
- Methionine and cysteine metabolism: 20, 20
- Peptide metabolism: 18, 7
- Biotin metabolism: 17, 8
- Starch and sucrose metabolism: 17, 12
- Glycine, serine, alanine, and threonine metabolism: 17, 23
- NAD metabolism: 17, 16
- Vitamin B12 metabolism: 16, 11
- Pentose and glucuronate interconversions: 15, 15
- Terpenoid backbone biosynthesis: 15, 9
- Phenylalanine metabolism: 15, 20
- Fructose and mannose metabolism: 15, 15
- Vitamin B2 metabolism: 14, 13
- Vitamin B6 metabolism: 13, 12
- Aminosugar metabolism: 13, 12
- Purine synthesis: 13, 11
- Thiamine metabolism: 13, 14
- Tyrosine metabolism: 12, 12
- Histidine metabolism: 12, 9
- Glyoxylate and dicarboxylate metabolism: 12, 19
- Purine catabolism: 11, 12
- CoA synthesis: 11, 9
- Lysine metabolism: 10, 11
- Tryptophan metabolism: 10, 13
- Fatty acid oxidation: 10, 7
- Alanine and aspartate metabolism: 10, 12
- Pyrimidine catabolism: 10, 6
- Glutamate metabolism: 9, 17
- Glutathione metabolism: 8, 12
- Heme synthesis: 8, 7
- Urea cycle: 7, 11
- Galactose metabolism: 7, 8
- Sulfur metabolism: 7, 9
- Propanoate metabolism: 6, 11
- Nucleotide salvage pathway: 4, 4
- Ascorbate and aldarate metabolism: 4, 3
- Others: 4, 4
- Cholesterol metabolism: 4, 3
- Butanoate metabolism: 3, 4
- Tetrahydrobiopterin metabolism: 3, 2
- Plant polysaccharide degradation: 3, 1
- Inositol phosphate metabolism: 3, 1
- Nitrogen metabolism: 3, 2
- ROS detoxification: 3, 6
- Aminobenzoate degradation: 2, 2
- Beta-alanine metabolism: 2, 2
- Biosynthesis of siderophore group nonribosomal peptides: 2, 2
- Nucleotide sugar metabolism: 2, 4
- tRNA Charging: 2, 2
- Unassigned: 2, 1
- Carbon fixation pathways in prokaryotes: 1, 2
- Transport, extracellular: 1, 0
- Heparan sulfate degradation: 1, 1
- Miscellaneous: 1, 1
- Squalene and cholesterol synthesis: 1, 1
- Oxidative phosphorylation: 1, 1
- Lipoate metabolism: 1, 1
- Selenoamino acid metabolism: 1, 1